GCF_000203855.3_ASM20385v3_genomic (zimmmermann-kogadeeva-group/GEMsembler): L-glutamate degradation XI (reductive Stickland reaction)
Organism: an organism or community that the file does not name
4 reactions and 2 genes.

1. L-Glutamate:NAD+ oxidoreductase (deaminating), EC 1.4.1.3
   H2O + NAD + L-Glutamate <=> H+ + NADH + NH3 + 2-Oxoglutarate  (cytosol)
   Genes: NC_004567.2_1068029_1066716
   KEGG R00243; MetaNetX MNXR100085

2. (S)-alpha-hydroxyglutarate dehydrogenase, EC 1.1.1.399
   NAD + (S)-2-Hydroxyglutarate <=> H+ + NADH + 2-Oxoglutarate  (cytosol)
   Genes: NC_004567.2_1861106_1860111
   MetaNetX MNXR95630

3. rxn11732, EC 1.1.1.399
   NAD + 2-Hydroxyglutarate <=> H+ + NADH + 2-Oxoglutarate  (cytosol)
   Genes: NC_004567.2_1861106_1860111
   KEGG R08198; MetaNetX MNXR111769

4. KETOGLUTREDUCT-RXN, EC 1.1.1.399
   NAD + (R)-2-Hydroxyglutarate <=> H+ + NADH + 2-Oxoglutarate  (cytosol)
   Genes: NC_004567.2_1861106_1860111

Genes: NC_004567.2_1068029_1066716, NC_004567.2_1861106_1860111